One subsystem of Achromobacter xylosoxidans GCA_028745525.1 (cristalzucsd/Achromobacter_xylosoxidans), a genome-scale metabolic model of Achromobacter xylosoxidans: 18 reactions and 31 genes.
The model file names no subsystems; reactions are grouped by the subsystem or pathway that their identifiers have in BiGG, VMH, KEGG or MetaCyc, so a group may be only a fragment of its pathway.

reaction | equation | compartment | EC | gene rule | PMID
L-threonine dehydrogenase | L-Threonine + NAD+ -> H+ + L-2-Amino-3-oxobutanoate + NADH | cytoplasm | 1.1.1.103 | G_MDD7990783__46__1 [MDD7990783.1] | -
Glycine C-acetyltransferase | Acetyl-CoA + Glycine <-> L-2-Amino-3-oxobutanoate + CoA | cytoplasm | 2.3.1.29, 2.3.1.37 | G_MDD7991512__46__1 [MDD7991512.1] | -
(S)-alpha-hydroxyglutarate dehydrogenase | NAD+ + (S)-2-Hydroxyglutarate <-> 2-Oxoglutarate + H+ + NADH | cytoplasm | 1.1.1.272, 1.1.1.399 | G_MDD7992836__46__1 [MDD7992836.1] | -
(R)-alpha-hydroxyglutarate dehydrogenase | NAD+ + (R)-2-Hydroxyglutarate <-> 2-Oxoglutarate + H+ + NADH | cytoplasm | - | G_MDD7992836__46__1 [MDD7992836.1] | -
Phospho-L-serine phosphatase (periplasmic) | H2O + O-Phospho-L-serine -> L-Serine + Phosphate | periplasm | 3.1.3.3 | G_MDD7989824__46__1 [MDD7989824.1] or G_MDD7990332__46__1 [MDD7990332.1] or G_MDD7989655__46__1 [MDD7989655.1] | -
N-methyltryptophan oxidase | O2 + N-Methyltryptophan + H2O -> Formaldehyde + L-Tryptophan + Hydrogen peroxide | cytoplasm | 1.5.3.2 | G_MDD7988597__46__1 [MDD7988597.1] or G_MDD7991373__46__1 [MDD7991373.1] or G_MDD7992359__46__1 [MDD7992359.1] or G_MDD7992394__46__1 [MDD7992394.1] | -
Phosphoglycerate dehydrogenase | 3-Phospho-D-glycerate + NAD+ -> H+ + NADH + 3-Phosphohydroxypyruvate | cytoplasm | 1.1.1.95 | G_MDD7991371__46__1 [MDD7991371.1] or G_MDD7993278__46__1 [MDD7993278.1] or G_MDD7992732__46__1 [MDD7992732.1] or G_MDD7992836__46__1 [MDD7992836.1] or G_MDD7990113__46__1 [MDD7990113.1] or G_MDD7991782__46__1 [MDD7991782.1] or G_MDD7993182__46__1 [MDD7993182.1] or G_MDD7989912__46__1 [MDD7989912.1] or G_MDD7990919__46__1 [MDD7990919.1] or G_MDD7988311__46__1 [MDD7988311.1] | -
Phosphoserine transaminase | L-Glutamate + 3-Phosphohydroxypyruvate -> 2-Oxoglutarate + O-Phospho-L-serine | cytoplasm | 2.6.1.52 | G_MDD7988244__46__1 [MDD7988244.1] | -
Phosphoserine phosphatase (L-serine) | O-Phospho-L-serine + H2O -> L-Serine + Phosphate | cytoplasm | 3.1.3.3 | G_MDD7989824__46__1 [MDD7989824.1] or G_MDD7990332__46__1 [MDD7990332.1] or G_MDD7989655__46__1 [MDD7989655.1] | -
L-serine deaminase | L-Serine -> Ammonium + Pyruvate | cytoplasm | 4.3.1.15, 4.3.1.19, 4.3.1.17 | G_MDD7988409__46__1 [MDD7988409.1] or G_MDD7991023__46__1 [MDD7991023.1] | -
Glycine hydroxymethyltransferase, reversible | L-Serine + 5,6,7,8-Tetrahydrofolate <-> 5,10-Methylenetetrahydrofolate + H2O + Glycine | cytoplasm | 2.1.2.1 | G_MDD7990714__46__1 [MDD7990714.1] or G_MDD7990714__46__1 [MDD7990714.1] | -
4-hydroxy-L-threonine aldolase | 4-Hydroxy-L-threonine <-> Glycine + Glycolaldehyde | cytoplasm | - | G_MDD7991124__46__1 [MDD7991124.1] | -
L-serine dehydrogenase | L-Serine + NADP+ <-> H+ + 2-Aminomalonate semialdehyde + NADPH | cytoplasm | 1.1.1.276 | G_MDD7990518__46__1 [MDD7990518.1] | -
D-serine dehydrogenase | NADP+ + D-Serine <-> H+ + 2-Aminomalonate semialdehyde + NADPH | cytoplasm | - | G_MDD7991945__46__1 [MDD7991945.1] | -
D-serine deaminase | D-Serine -> Ammonium + Pyruvate | cytoplasm | 4.3.1.18 | G_MDD7991045__46__1 [MDD7991045.1] | -
S-2-hydroxyglutarate oxidase | O2 + (S)-2-Hydroxyglutarate -> 2-Oxoglutarate + Hydrogen peroxide | cytoplasm | - | G_MDD7989796__46__1 [MDD7989796.1] | -
Glycerate kinase | ATP + (R)-Glycerate -> D-Glycerate 2-phosphate + H+ + ADP | cytoplasm | 2.7.1.31, 2.7.1.165 | G_MDD7990842__46__1 [MDD7990842.1] | -
Sarcosine oxidase | O2 + H2O + Sarcosine -> Formaldehyde + Glycine + Hydrogen peroxide | cytoplasm | 1.5.3.1 | G_MDD7988596__46__1 [MDD7988596.1] or G_MDD7991374__46__1 [MDD7991374.1] | -

Genes: G_MDD7988409__46__1, G_MDD7991023__46__1, G_MDD7990783__46__1, G_MDD7990714__46__1, G_MDD7988244__46__1, G_MDD7989824__46__1, G_MDD7990332__46__1, G_MDD7989655__46__1, G_MDD7992836__46__1, G_MDD7988597__46__1, G_MDD7991373__46__1, G_MDD7992359__46__1, G_MDD7992394__46__1, G_MDD7991371__46__1, G_MDD7993278__46__1, G_MDD7992732__46__1, G_MDD7990113__46__1, G_MDD7991782__46__1, G_MDD7993182__46__1, G_MDD7989912__46__1, G_MDD7990919__46__1, G_MDD7988311__46__1, G_MDD7991045__46__1, G_MDD7990518__46__1, G_MDD7989796__46__1, G_MDD7991124__46__1, G_MDD7991512__46__1, G_MDD7990842__46__1, G_MDD7988596__46__1, G_MDD7991374__46__1, G_MDD7991945__46__1

Subsystem: Glycine and Serine Metabolism